RNA polymerase - Dolichospermum sp. UKL201
KEGG pathway doz03020
Organism: Dolichospermum sp. UKL201 (Prokaryotes > Bacteria > Cyanobacteriota > Dolichospermum)
Projected from a reference pathway through KEGG orthologs, so not all of it need apply to this organism.
Only part of this genome's gene assignments is listed here.
Class: Genetic Information Processing > Transcription

[Genes]
* rpoB (HEP80_17065): DNA-directed RNA polymerase subunit beta [K03043; EC 2.7.7.6]
* HEP80_17060: DNA-directed RNA polymerase subunit gamma [K03046; EC 2.7.7.6]
